Cardiolipin Biosynthesis CL(i-13:0/i-13:0/i-20:0/22:0) (SMP0558438)

Organism: Bos taurus
Category: Metabolite Pathway / Metabolic
Propagated by homology from SMP0383194

Summary
Cardiolipin (CL) is an important component of the inner mitochondrial membrane where it constitutes about 20% of the total lipid composition. It is essential for the optimal function of numerous enzymes that are involved in mitochondrial energy metabolism (Wikipedia). Cardiolipin biosynthesis occurs mainly in the mitochondria, but there also exists an alternative synthesis route for CDP-diacylglycerol that takes place in the endoplasmic reticulum. This second route may supplement this pathway. All membrane-localized enzymes are coloured dark green in the image. First, dihydroxyacetone phosphate (or glycerone phosphate) from glycolysis is used by the cytosolic enzyme glycerol-3-phosphate dehydrogenase [NAD(+)] to synthesize sn-glycerol 3-phosphate. Second, the mitochondrial outer membrane enzyme glycerol-3-phosphate acyltransferase esterifies an acyl-group to the sn-1 position of sn-glycerol 3-phosphate to form 1-acyl-sn-glycerol 3-phosphate (lysophosphatidic acid or LPA). Third, the enzyme 1-acyl-sn-glycerol-3-phosphate acyltransferase converts LPA into phosphatidic acid (PA or 1,2-diacyl-sn-glycerol 3-phosphate) by esterifying an acyl-group to the sn-2 position of the glycerol backbone. PA is then transferred to the inner mitochondrial membrane to continue cardiolipin synthesis. Fourth, magnesium-dependent phosphatidate cytidylyltransferase catalyzes the conversion of PA into CDP-diacylglycerol. Fifth, CDP-diacylglycerol--glycerol-3-phosphate 3-phosphatidyltransferase synthesizes phosphatidylglycerophosphate (PGP). Sixth, phosphatidylglycerophosphatase and protein-tyrosine phosphatase dephosphorylates PGP to form phosphatidylglycerol (PG). Last, cardiolipin synthase catalyzes the synthesis of cardiolipin by transferring a phosphatidyl group from a second CDP-diacylglycerol to PG. It requires a divalent metal cation cofactor.

Proteins
Glycerol-3-phosphate dehydrogenase [NAD(+)], cytoplasmic (GPD1, Q5EA88); Glycerol-3-phosphate dehydrogenase [NAD(+)], cytoplasmic (GPD1, Q2HJE6); Phosphatidate cytidylyltransferase 2 (CDS2, A0JNC1); CDP-diacylglycerol--glycerol-3-phosphate 3-phosphatidyltransferase, mitochondrial (PGS1, Q2KJ28); Glycerol-3-phosphate acyltransferase; 1-Acyl-sn-glycerol-3-phosphate acyltransferase epsilon; Phosphatidylglycerophosphatase and protein-tyrosine phosphatase 1; Cardiolipin synthase

Genes in the diagram
GPAM, AGPAT4, PTPMT1, CRLS1

Metabolites
CDP-DG(i-13:0/i-13:0); Coenzyme A; Cytidine monophosphate; Cytidine triphosphate; Dihydroxyacetone phosphate; Glycerol 3-phosphate; Hydrogen Ion; Isotridecanoyl-CoA; LysoPA(i-13:0/0:0); NAD; NADH; PA(i-13:0/i-13:0); PG(16:0/16:0); PGP(i-13:0/i-13:0); Phosphate; Pyrophosphate; Water

Reactions among these elements
1. Dihydroxyacetone phosphate + NADH => Glycerol 3-phosphate + NAD; catalyst: Glycerol-3-phosphate dehydrogenase [NAD(+)], cytoplasmic (GPD1)
2. Isotridecanoyl-CoA + Glycerol 3-phosphate => Coenzyme A + LysoPA(i-13:0/0:0); catalyst: Glycerol-3-phosphate acyltransferase
3. LysoPA(i-13:0/0:0) + Isotridecanoyl-CoA => PA(i-13:0/i-13:0) + Coenzyme A; catalyst: 1-Acyl-sn-glycerol-3-phosphate acyltransferase epsilon
4. Cytidine triphosphate + PA(i-13:0/i-13:0) => Pyrophosphate + CDP-DG(i-13:0/i-13:0); catalyst: Phosphatidate cytidylyltransferase 2
5. CDP-DG(i-13:0/i-13:0) + Glycerol 3-phosphate => PGP(i-13:0/i-13:0) + Cytidine monophosphate; catalyst: CDP-diacylglycerol--glycerol-3-phosphate 3-phosphatidyltransferase, mitochondrial

References
PMID 16305752, PMID 16276094, PMID 19393038